One subsystem of Lactobacillus brevis ATCC 367 (princebaban11-AxcGod/Cognibiota_Insilico), a genome-scale metabolic model of Levilactobacillus brevis ATCC 367: 8 reactions and 13 genes.
The model file names no subsystems; reactions are grouped by the subsystem or pathway that their identifiers have in BiGG, VMH, KEGG or MetaCyc, so a group may be only a fragment of its pathway.

- 2 Ferricytochrome c + D-lactate => 2 Ferrocytochrome C + 2 H+ + Pyruvate in the cytosol. D-Lactate dehydrogenase irreversible, encoded by 387344.13.peg.1278 or 387344.13.peg.199.
- D-lactate + NAD+ <=> H+ + NADH + Pyruvate in the cytosol. D-Lactate Dehydrogenase (EC 1.1.1.28), encoded by 387344.13.peg.1278 or 387344.13.peg.199.
- Acetate + ATP-energy <=> Acetyl phosphate + ADP in the cytosol. Acetate kinase (EC 2.7.2.1, 2.7.2.15), encoded by 387344.13.peg.1122 or 387344.13.peg.126 or 387344.13.peg.1505.
- Acetyl-CoA + phosphate <=> Acetyl phosphate + CoA in the cytosol. Phosphotransacetylase (EC 2.3.1.8), encoded by 387344.13.peg.652.
- Ethanol + NAD+ <=> Acetaldehyde + H+ + NADH in the cytosol. Alcohol dehydrogenase (ethanol) (EC 1.1.1.1, 1.1.1.71), encoded by 387344.13.peg.116 or 387344.13.peg.837 or 387344.13.peg.991.
- Acetaldehyde + CoA + NAD+ <=> Acetyl-CoA + H+ + NADH in the cytosol. Acetaldehyde dehydrogenase (acetylating) (EC 1.2.1.10), encoded by 387344.13.peg.116.
- Acetyl-CoA + Carboxybiotin-carboxyl-carrier protein => Holocarboxylase (biotin covalent bound to Lys residue of apoC) + Malonyl-CoA in the cytosol. Acetyl-CoA carbon-dioxide ligase ADP-forming, encoded by 387344.13.peg.898 and 387344.13.peg.899.
- 2 Ferricytochrome c + L-lactate => 2 Ferrocytochrome C + 2 H+ + Pyruvate in the cytosol. L-Lactate dehydrogenase, irreversible, encoded by 387344.13.peg.1332 or 387344.13.peg.504.

Genes: 387344.13.peg.1278, 387344.13.peg.199, 387344.13.peg.898, 387344.13.peg.899, 387344.13.peg.1122, 387344.13.peg.126, 387344.13.peg.1505, 387344.13.peg.116, 387344.13.peg.837, 387344.13.peg.991, 387344.13.peg.652, 387344.13.peg.1332, 387344.13.peg.504

Subsystem: Pyruvate metabolism